KBase model GCF_000212735.1: Lipopolysaccharide biosynthesis
Organism: Haliscomenobacter hydrossis DSM 1100
18 reactions and 11 genes.
The model file names no subsystems; reactions are grouped by the subsystem or pathway that their identifiers have in BiGG, VMH, KEGG or MetaCyc, so a group may be only a fragment of its pathway.

1. phosphoenolpyruvate:D-arabinose-5-phosphate C-(1-carboxyvinyl)transferase (phosphate-hydrolysing, 2-carboxy-2-oxoethyl-forming), EC 2.5.1.55, 4.1.2.16
   H2O + Phosphoenolpyruvate + D-Arabinose5-phosphate -> Phosphate + 3-Deoxy-D-manno-octulosonate8-phosphate  (cytosol)
   Genes: HALHY_RS22690
   KEGG R03254

2. 3-Deoxy-D-manno-octulosonate-8-phosphate 8-phosphohydrolase, EC 3.1.3.45
   H2O + 3-Deoxy-D-manno-octulosonate8-phosphate -> Phosphate + KDO  (cytosol)
   Genes: HALHY_RS01305
   KEGG R03350

3. CTP:3-deoxy-D-manno-octulosonate cytidylyltransferase, EC 2.7.7.38
   CTP + KDO -> PPi + H+ + CMP-KDO  (cytosol)
   Genes: HALHY_RS31675
   KEGG R03351

4. CMP-3-deoxy-D-manno-oct-2-ulosonate:(KDO)-lipid IVA 3-deoxy-D-manno-oct-2-ulosonate transferase, EC 2.4.99.13
   CMP-KDO + KDO-lipid IV(A) <-> CMP + H+ + kdo2-lipid iva  (cytosol)
   Genes: HALHY_RS31475
   KEGG R06285

5. Endotoxin Synthesis (lauroyl transferase), EC 2.3.1.-, 2.3.1.241
   kdo2-lipid iva + Dodecanoyl-ACP -> Lauroyl-KDO2-lipid IV(A) + ACP  (cytosol)
   KEGG R05146

6. Endotoxin Synthesis (myristoyl transferase), EC 2.3.1.-
   Lauroyl-KDO2-lipid IV(A) + Myristoyl-ACP -> kdo2-lipid a + ACP  (cytosol)
   KEGG R05075

7. CMP-3-deoxy-D-manno-oct-2-ulosonate:lipid IVA 3-deoxy-D-manno-oct-2-ulosonate transferase, EC 2.4.99.12
   CMP-KDO + Lipid IV(A) <-> CMP + H+ + KDO-lipid IV(A)  (cytosol)
   Genes: HALHY_RS31475
   KEGG R04658

8. (R)-3-Hydroxytetradecanoly-[acyl-carrier-protein]:UDP-N-acetyl-glucosamine 3-O-(3-hydroxytetradecanoyl)transferase, EC 2.3.1.129
   UDP-N-acetylglucosamine + H+ + HMA -> UDP-3-O-(beta-hydroxymyristoyl)-N-acetylglucosamine + ACP  (cytosol)
   Genes: HALHY_RS15535 and HALHY_RS23595
   KEGG R04567

9. UDP-3-O-[(3R)-3-hydroxymyristoyl]-N-acetylglucosamine amidohydrolase, EC 3.5.1.108
   H2O + UDP-3-O-(beta-hydroxymyristoyl)-N-acetylglucosamine -> Acetate + UDP-3-O-(beta-hydroxymyristoyl)-D-glucosamine  (cytosol)
   KEGG R04587

10. (3R)-3-hydroxymyristoyl-[acyl-carrier protein]:UDP-3-O-[(3R)-3-hydroxymyristoyl]-alpha-D-glucosamine N-acetyltransferase, EC 2.3.1.191
   UDP-3-O-(beta-hydroxymyristoyl)-D-glucosamine + HMA -> UDP-2,3-bis(3-hydroxytetradecanoyl)glucosamine + ACP  (cytosol)
   Genes: HALHY_RS23605
   KEGG R04550

11. UDP-2,3-bis(3-hydroxytetradecanoyl)glucosamine:2,3-bis-(3-hydroxytetradecanoyl)-alpha-D-glucosaminyl-1-phosphate 2,3-bis(3-hydroxytetradecanoyl)-glucosaminyltransferase, EC 2.4.1.182
   UDP-2,3-bis(3-hydroxytetradecanoyl)glucosamine + Lipid X <-> UDP + Lipid A disaccharide  (cytosol)
   Genes: HALHY_RS25375
   KEGG R04606

12. ATP:2,3,2',3'-tetrakis(3-hydroxytetradecanoyl)-D-glucosaminyl-beta-D-1,6-glucosaminyl-alpha-phosphate 4-O'-phosphotransferase, EC 2.7.1.130
   ATP + Lipid A disaccharide <-> ADP + H+ + Lipid IV(A)  (cytosol)
   Genes: HALHY_RS10080
   KEGG R04657

13. UDP-2,3-bis[(3R)-3-hydroxymyristoyl]-alpha-D-glucosamine 2,3-bis[(3R)-3-hydroxymyristoyl]-beta-D-glucosaminyl 1-phosphate phosphohydrolase, EC 3.6.1.54
   H2O + UDP-2,3-bis(3-hydroxytetradecanoyl)glucosamine -> 2 H+ + UMP + Lipid X  (cytosol)
   Genes: HALHY_RS13505
   KEGG R04549

14. D-glycero-beta-D-manno-heptose-7-phosphate aldose-ketose-isomerase, EC 5.3.1.28
   Sedoheptulose7-phosphate -> D-Glycero-D-manno-heptose7-phosphate  (cytosol)
   KEGG R09768

15. ATP:D-glycero-beta-D-manno-heptose 7-phosphate 1-phosphotransferase, EC 2.7.1.167
   ATP + D-Glycero-D-manno-heptose7-phosphate -> ADP + H+ + D-Glycero-D-manno-heptose1-7-bisphosphate  (cytosol)
   KEGG R05646

16. D-glycero-beta-D-manno-heptose 1,7-bisphosphate 7-phosphohydrolase, EC 3.1.3.82
   H2O + D-Glycero-D-manno-heptose1-7-bisphosphate -> Phosphate + D-Glycero-D-manno-heptose1-phosphate  (cytosol)
   KEGG R05647

17. ATP:D-glycero-beta-D-manno-heptose 1-phosphate adenylyltransferase, EC 2.7.7.70
   ATP + D-Glycero-D-manno-heptose1-phosphate -> PPi + ADP-D-glycero-D-manno-heptose  (cytosol)
   KEGG R05644

18. ADP-D-glycero-D-manno-heptose 6-epimerase, EC 5.1.3.20
   ADP-D-glycero-D-manno-heptose <-> ADP-L-glycero-D-manno-heptose  (cytosol)
   Genes: HALHY_RS02130
   KEGG R05176

Genes: HALHY_RS10080, HALHY_RS22690, HALHY_RS01305, HALHY_RS25375, HALHY_RS23605, HALHY_RS31675, HALHY_RS31475, HALHY_RS15535, HALHY_RS23595, HALHY_RS13505, HALHY_RS02130